One subsystem of AGORA2 Escherichia coli KTE14, a genome-scale metabolic model of Escherichia coli KTE14, version 2.01: 15 reactions and 20 genes.

1. 4-amino-5-hydroxymethyl-2-methylpyrimidine synthetase
   5-amino-1-(5-phospho-D-ribosyl)imidazole + Water => 4-Amino-5-hydroxymethyl-2-methylpyrimidine + glycolaldehyde + 0.5 O2 + hydrogenphosphate  (cytosol)
   Genes: WCS_RS10800
   MetaNetX MNXR80464

2. hydroxymethylpyrimidine kinase (ATP), EC 2.7.1.49
   4-Amino-5-hydroxymethyl-2-methylpyrimidine + ATP => 4-Amino-2-methyl-5-phosphomethylpyrimidine + ADP + proton  (cytosol)
   Genes: WCS_RS20590
   MetaNetX MNXR2985

3. phosphomethylpyrimidine kinase, EC 2.7.4.7
   4-Amino-2-methyl-5-phosphomethylpyrimidine + ATP => 2-Methyl-4-amino-5-hydroxymethylpyrimidine diphosphate + ADP  (cytosol)
   Genes: 1169333.3.2519_18.peg
   MetaNetX MNXR69768

4. thiamine-phosphate diphosphorylase, EC 2.5.1.3
   2-Methyl-4-amino-5-hydroxymethylpyrimidine diphosphate + 4-Methyl-5-(2-phosphoethyl)-thiazole + proton => Diphosphate + Thiamin monophosphate  (cytosol)
   Genes: WCS_RS10805
   MetaNetX MNXR55960

5. Thiamin Phosphatase, EC 3.1.3.1, 3.1.3.100, 3.1.3.2
   Water + Thiamin monophosphate => hydrogenphosphate + Thiamin  (cytosol)
   KEGG R02135; MetaNetX MNXR104823

6. thiamine kinase, EC 2.7.1.89
   ATP + Thiamin => ADP + proton + Thiamin monophosphate  (cytosol)
   Genes: WCS_RS03075 or WP_001116592.1

7. thiamine-phosphate kinase, EC 2.7.4.16
   ATP + Thiamin monophosphate => ADP + Thiamine diphosphate  (cytosol)
   Genes: WP_000742109.1 or WCS_RS07325

8. Thiamine-phosphate diphosphorylase
   2-Methyl-4-amino-5-hydroxymethylpyrimidine diphosphate + 4-Methyl-5-[2-(phosphonooxy)ethyl]-1,3-thiazole-2-carboxylate + 2 proton <=> Carbon dioxide + Diphosphate + Thiamin monophosphate  (cytosol)
   Genes: 1169333.3.4604_5.peg

9. thiaminase, EC 3.5.99.2
   Water + Thiamin => 4-Amino-5-hydroxymethyl-2-methylpyrimidine + 4-Methyl-5-(2-hydroxyethyl)-thiazole + proton  (cytosol)
   Genes: WCS_RS05650 or WP_001237072.1 or WP_000766900.1
   MetaNetX MNXR5106

10. hydroxyethylthiazole kinase, EC 2.7.1.50
   4-Methyl-5-(2-hydroxyethyl)-thiazole + ATP => 4-Methyl-5-(2-phosphoethyl)-thiazole + ADP + proton  (cytosol)
   Genes: WP_001195564.1 or WCS_RS20585
   MetaNetX MNXR2946

11. 4-amino-2-methyl-5-phosphomethylpyrimidine synthetase
   5-amino-1-(5-phospho-D-ribosyl)imidazole + Water + Nicotinamide adenine dinucleotide => 4-Amino-2-methyl-5-phosphomethylpyrimidine + 2 Formate + 3 proton + Nicotinamide adenine dinucleotide - reduced  (cytosol)
   MetaNetX MNXR68362

12. 4-amino-2-methyl-5-phosphomethylpyrimidine synthetase
   5-amino-1-(5-phospho-D-ribosyl)imidazole + S-Adenosyl-L-methionine => 4-Amino-2-methyl-5-phosphomethylpyrimidine + carbon monoxide + 5-Deoxyadenosine + Formate + 2 proton + L-methionine  (cytosol)
   Genes: 1169333.3.4605_16.peg

13. tRNA uracil 4-sulfurtransferase
   Adenylyl-[ThiS protein] + S-sulfanylcysteine-[IscS protein] + Nicotinamide adenine dinucleotide phosphate - reduced <=> AMP + HS-[IscS protein] + Nicotinamide adenine dinucleotide phosphate + Thiocarboxy-[ThiS protein]  (cytosol)
   Genes: 1169333.3.221_15.peg

14. Thiazole synthase
   1-deoxy-D-xylulose 5-phosphate + Iminoglycine + Thiocarboxy-[ThiS protein] <=> 2-[(2R,5Z)-2-Carboxy-4-methylthiazol-5(2H)-ylidene]ethyl phosphate + 2 Water + proton + [ThiS protein]  (cytosol)
   Genes: 1169333.3.4601.peg

15. thiazole phosphate synthesis
   ATP + L-cysteine + 1-deoxy-D-xylulose 5-phosphate + L-tyrosine => 4-Hydroxy-benzyl alcohol + 4-Methyl-5-(2-phosphoethyl)-thiazole + L-alanine + AMP + Carbon dioxide + Water + proton + Diphosphate  (cytosol)
   Genes: WCS_RS10820 and unknown gene and WCS_RS10810 and unknown gene and WCS_RS10815 and unknown gene
   MetaNetX MNXR69971

Subsystem: Thiamine metabolism